One subsystem of 1263762.3 (emmamglass/PATHGENN), a genome-scale metabolic model of Mycoplasmoides pneumoniae 85084: 3 reactions and 1 gene.
The model file names no subsystems; reactions are grouped by the subsystem or pathway that their identifiers have in BiGG, VMH, KEGG or MetaCyc, so a group may be only a fragment of its pathway.
Gene identifiers with a prefix, such as lagg:B0E33_10030, appear to be sequence matches in KEGG and can belong to other species.

- Benzamide + H2O → Benzoate + NH3 in the cytosol. Acylamide aminohydrolase (EC 3.5.1.4), encoded by lagg:B0E33_10030.
- Phenylphosphate + H2O + CO2 → 4-Hydroxybenzoate + Phosphate + H+ in the cytosol. rxn03882 (EC 6.4.1.-), no gene assigned.
- NH3 + Protocatechuate → ABEE + O2 + 3 H+ in the cytosol. rxn03592 (EC 1.14.12.-), no gene assigned.

Subsystem: Aminobenzoate degradation